Organism: Homo sapiens
Category: Metabolite Pathway / Metabolic

Reactions
1. NADH + Dihydroxyacetone phosphate + Hydrogen Ion => NAD + Glycerol 3-phosphate; catalysed by Glycerol-3-phosphate dehydrogenase [NAD(+)], cytoplasmic (GPD1)
2. Tetracosanoyl-CoA + Glycerol 3-phosphate => Coenzyme A + LPA(24:0/0:0); catalysed by Glycerol-3-phosphate acyltransferase 1, mitochondrial (GPAM)
3. Arachidonyl-CoA + LPA(24:0/0:0) => Coenzyme A + PA(24:0/20:4(5Z,8Z,11Z,14Z)); catalysed by 1-acyl-sn-glycerol-3-phosphate acyltransferase alpha (AGPAT1)
4. Water + PA(24:0/20:4(5Z,8Z,11Z,14Z)) => DG(24:0/20:4(5Z,8Z,11Z,14Z)/0:0) + Phosphate; catalysed by Phosphatidate phosphatase LPIN1 (LPIN1)
5. Eicosapentaenoyl-CoA + DG(24:0/20:4(5Z,8Z,11Z,14Z)/0:0) => Coenzyme A + TG(24:0/20:4(5Z,8Z,11Z,14Z)/20:5(5Z,8Z,11Z,14Z,17Z)); catalysed by Diacylglycerol O-acyltransferase 1 (DGAT1)

Linked pathways
Glycolysis via Dihydroxyacetone phosphate

Proteins
Glycerol-3-phosphate acyltransferase 1, mitochondrial (GPAM, Q9HCL2); Glycerol-3-phosphate dehydrogenase [NAD(+)], cytoplasmic (GPD1, P21695); 1-acyl-sn-glycerol-3-phosphate acyltransferase alpha (AGPAT1, Q99943); Diacylglycerol O-acyltransferase 1 (DGAT1, O75907); Phosphatidate phosphatase LPIN1 (LPIN1, Q14693)

Metabolites
Arachidonyl-CoA; Coenzyme A; DG(24:0/20:4(5Z,8Z,11Z,14Z)/0:0); Dihydroxyacetone phosphate; Eicosapentaenoyl-CoA; Glycerol 3-phosphate; Hydrogen Ion; LPA(24:0/0:0); NAD; NADH; PA(24:0/20:4(5Z,8Z,11Z,14Z)); Phosphate; TG(24:0/20:4(5Z,8Z,11Z,14Z)/20:5(5Z,8Z,11Z,14Z,17Z)); Tetracosanoyl-CoA; Water

Description
A triglyceride (TG, triacylglycerol, TAG, or triacylglyceride) is an ester derived from glycerol and three fatty acids. Triglycerides are the main constituents of body fat in humans and other animals, as well as vegetable fat. They are also present in the blood to enable the bidirectional transference of adipose fat and blood glucose from the liver, and are a major component of human skin oils. (Wikipedia) De novo biosynthesis of triglycerides is also known as the phosphatidic acid pathway, and it is mainly associated with the liver and adipose tissue. All membrane-localized enzymes are coloured dark green in the image. First, dihydroxyacetone phosphate (or glycerone phosphate) from glycolysis is used by the cytosolic enzyme glycerol-3-phosphate dehydrogenase [NAD(+)] to synthesize sn-glycerol 3-phosphate. Second, the mitochondrial outer membrane enzyme glycerol-3-phosphate acyltransferase esterifies an acyl-group to the sn-1 position of sn-glycerol 3-phosphate to form 1-acyl-sn-glycerol 3-phosphate (lysophosphatidic acid or LPA). The next three steps are localized to the endoplasmic reticulum membrane. The enzyme 1-acyl-sn-glycerol-3-phosphate acyltransferase converts LPA into phosphatidic acid (1,2-diacyl-sn-glycerol 3-phosphate) by esterifying an acyl-group to the sn-2 position of the glycerol backbone. Next, magnesium-dependent phosphatidate phosphatase catalyzes the conversion of phosphatidic acid into diacylglycerol. Last, the enzyme diacylglycerol O-acyltransferase synthesizes triacylglycerol from diacylglycerol and a fatty acyl-CoA.

References
PMID 18238778, PMID 21873652, PMID 16214399, PMID 8944226, PMID 24549054, PMID 7772607, PMID 14702039, PMID 17974005

Pathway: De Novo Triacylglycerol Biosynthesis TG(24:0/20:4(5Z,8Z,11Z,14Z)/20:5(5Z,8Z,11Z,14Z,17Z)) (SMP0020447, PW021322)